# De Novo Triacylglycerol Biosynthesis TG(20:3(5Z,8Z,11Z)/22:6(4Z,7Z,10Z,13Z,16Z,19Z)/24:0) (SMP0067944, PW068954)

Organism: Mus musculus
Category: Metabolite Pathway / Metabolic

## Summary
A triglyceride (TG, triacylglycerol, TAG, or triacylglyceride) is an ester derived from glycerol and three fatty acids. Triglycerides are the main constituents of body fat in humans and other animals, as well as vegetable fat. They are also present in the blood to enable the bidirectional transference of adipose fat and blood glucose from the liver, and are a major component of human skin oils (Wikipedia). De novo biosynthesis of triglycerides is also known as the phosphatidic acid pathway, and it is mainly associated with the liver and adipose tissue. All membrane-localized enzymes are coloured dark green in the image. First, dihydroxyacetone phosphate (or glycerone phosphate) from glycolysis is used by the cytosolic enzyme glycerol-3-phosphate dehydrogenase [NAD(+)] to synthesize sn-glycerol 3-phosphate. Second, the mitochondrial outer membrane enzyme glycerol-3-phosphate acyltransferase esterifies an acyl-group to the sn-1 position of sn-glycerol 3-phosphate to form 1-acyl-sn-glycerol 3-phosphate (lysophosphatidic acid or LPA). The next three steps are localized to the endoplasmic reticulum membrane. The enzyme 1-acyl-sn-glycerol-3-phosphate acyltransferase converts LPA into phosphatidic acid (1,2-diacyl-sn-glycerol 3-phosphate) by esterifying an acyl-group to the sn-2 position of the glycerol backbone. Next, magnesium-dependent phosphatidate phosphatase catalyzes the conversion of phosphatidic acid into diacylglycerol. Last, the enzyme diacylglycerol O-acyltransferase synthesizes triacylglycerol from diacylglycerol and a fatty acyl-CoA.

## Steps
1. NADH + Dihydroxyacetone phosphate + Hydrogen Ion => NAD + Glycerol 3-phosphate; catalyst: Glycerol-3-phosphate dehydrogenase [NAD(+)], cytoplasmic (Gpd1)
2. Meadoyl-CoA + Glycerol 3-phosphate => Coenzyme A + LPA(20:3(5Z,8Z,11Z)/0:0); catalyst: Glycerol-3-phosphate acyltransferase 1, mitochondrial (Gpam)
3. Transport: LPA(20:3(5Z,8Z,11Z)/0:0) [Mitochondrial Outer Membrane] => LPA(20:3(5Z,8Z,11Z)/0:0) [Endoplasmic Reticulum Membrane]
4. Docosahexaenoyl-CoA + LPA(20:3(5Z,8Z,11Z)/0:0) => Coenzyme A + PA(20:3(5Z,8Z,11Z)/22:6(4Z,7Z,10Z,13Z,16Z,19Z)); catalyst: 1-acyl-sn-glycerol-3-phosphate acyltransferase beta (Agpat2)
5. PA(20:3(5Z,8Z,11Z)/22:6(4Z,7Z,10Z,13Z,16Z,19Z)) + Water => DG(20:3(5Z,8Z,11Z)/22:6(4Z,7Z,10Z,13Z,16Z,19Z)/0:0) + Phosphate; catalyst: Phosphatidate phosphatase LPIN1 (Lpin1)
6. DG(20:3(5Z,8Z,11Z)/22:6(4Z,7Z,10Z,13Z,16Z,19Z)/0:0) + Tetracosanoyl-CoA => Coenzyme A + TG(20:3(5Z,8Z,11Z)/22:6(4Z,7Z,10Z,13Z,16Z,19Z)/24:0); catalyst: Diacylglycerol O-acyltransferase 1 (Dgat1)

## Linked pathways
Glycolysis via Dihydroxyacetone phosphate

## Proteins
Diacylglycerol O-acyltransferase 1 (Dgat1, Q9Z2A7); Glycerol-3-phosphate acyltransferase 1, mitochondrial (Gpam, Q61586); Phosphatidate phosphatase LPIN1 (Lpin1, Q91ZP3); 1-acyl-sn-glycerol-3-phosphate acyltransferase beta (Agpat2, Q8K3K7); Glycerol-3-phosphate dehydrogenase [NAD(+)], cytoplasmic (Gpd1, P13707)

## Metabolites
Coenzyme A; DG(20:3(5Z,8Z,11Z)/22:6(4Z,7Z,10Z,13Z,16Z,19Z)/0:0); Dihydroxyacetone phosphate; Docosahexaenoyl-CoA; Glycerol 3-phosphate; Hydrogen Ion; LPA(20:3(5Z,8Z,11Z)/0:0); Meadoyl-CoA; NAD; NADH; PA(20:3(5Z,8Z,11Z)/22:6(4Z,7Z,10Z,13Z,16Z,19Z)); Phosphate; TG(20:3(5Z,8Z,11Z)/22:6(4Z,7Z,10Z,13Z,16Z,19Z)/24:0); Tetracosanoyl-CoA; Water

## References
PMID 8944226, PMID 3027100, PMID 3755721, PMID 3015943, PMID 11792863, PMID 11138012, PMID 16141072